AGORA2 Cutibacterium acnes HL060PA1: Peptide metabolism
Organism: Cutibacterium acnes HL060PA1
18 reactions and 5 genes.

1. Hydrolysis of L-alanyl-L-aspartate, EC 3.4.11.23
   L-alanyl-L-aspartate + H2O ⇌ L-alanine + L-aspartate  (cytosol)
   Genes: (HMPREF9582_RS03555 or HMPREF9582_RS04590 or WP_023033691.1) or HMPREF9582_RS03715 or HMPREF9582_RS11835 or HMPREF9582_RS11835
   MetaNetX MNXR63966

2. Hydrolysis of L-alanyl-L-glutamine, EC 3.4.11.23
   L-alanyl-L-glutamine + H2O ⇌ L-alanine + L-glutamine  (cytosol)
   Genes: (HMPREF9582_RS03555 or WP_023033691.1 or HMPREF9582_RS04590) or HMPREF9582_RS03715 or HMPREF9582_RS11835 or HMPREF9582_RS11835
   MetaNetX MNXR63967

3. Hydrolysis of L-alanyl-L-glutamate, EC 3.4.11.23
   L-alanyl-L-glutamate + H2O ⇌ L-alanine + L-glutamate  (cytosol)
   Genes: (WP_023033691.1 or HMPREF9582_RS04590 or HMPREF9582_RS03555) or HMPREF9582_RS03715 or HMPREF9582_RS11835 or HMPREF9582_RS11835
   MetaNetX MNXR46338

4. Hydrolysis of L-alanylglycine, EC 3.4.11.23
   L-alanylglycine + H2O ⇌ L-alanine + Glycine  (cytosol)
   Genes: (HMPREF9582_RS03555 or WP_023033691.1 or HMPREF9582_RS04590) or HMPREF9582_RS03715 or HMPREF9582_RS11835 or HMPREF9582_RS11835
   MetaNetX MNXR63968

5. Hydrolysis of L-alanyl-L-histidine, EC 3.4.11.23
   L-alanyl-L-histidine + H2O ⇌ L-alanine + L-histidine  (cytosol)
   Genes: (HMPREF9582_RS04590 or WP_023033691.1 or HMPREF9582_RS03555) or HMPREF9582_RS03715 or HMPREF9582_RS11835 or HMPREF9582_RS11835
   MetaNetX MNXR63969

6. Hydrolysis of L-alanyl-L-leucine, EC 3.4.11.23
   L-alanyl-L-leucine + H2O ⇌ L-alanine + L-leucine  (cytosol)
   Genes: (HMPREF9582_RS04590 or WP_023033691.1 or HMPREF9582_RS03555) or HMPREF9582_RS03715 or HMPREF9582_RS11835 or HMPREF9582_RS11835
   MetaNetX MNXR14387

7. Hydrolysis of L-alanyl-L-threonine, EC 3.4.11.23
   L-alanyl-L-threonine + H2O ⇌ L-alanine + L-threonine  (cytosol)
   Genes: (HMPREF9582_RS03555 or HMPREF9582_RS04590 or WP_023033691.1) or HMPREF9582_RS03715 or HMPREF9582_RS11835 or HMPREF9582_RS11835
   MetaNetX MNXR80879

8. Hydrolysis of L-methionyl-L-alanine, EC 3.4.11.23
   H2O + L-methionyl-L-alanine ⇌ L-alanine + L-methionine  (cytosol)
   Genes: (HMPREF9582_RS03555 or HMPREF9582_RS04590 or WP_023033691.1) or HMPREF9582_RS03715 or HMPREF9582_RS11835 or HMPREF9582_RS11835
   MetaNetX MNXR80876

9. Hydrolysis of Glycyl-L-methionine, EC 3.4.11.23
   Glycyl-L-methionine + H2O ⇌ Glycine + L-methionine  (cytosol)
   Genes: (HMPREF9582_RS04590 or WP_023033691.1 or HMPREF9582_RS03555) or HMPREF9582_RS03715 or HMPREF9582_RS11835 or HMPREF9582_RS11835
   MetaNetX MNXR63965

10. Hydrolysis of Glycyl-L-asparagine, EC 3.4.11.23
   Glycyl-L-asparagine + H2O ⇌ L-asparagine + Glycine  (cytosol)
   Genes: (HMPREF9582_RS03555 or WP_023033691.1 or HMPREF9582_RS04590) or HMPREF9582_RS03715 or HMPREF9582_RS11835 or HMPREF9582_RS11835
   MetaNetX MNXR63971

11. Hydrolysis of Glycyl-L-aspartate, EC 3.4.11.23
   Glycyl-L-aspartate + H2O ⇌ L-aspartate + Glycine  (cytosol)
   Genes: (HMPREF9582_RS03555 or HMPREF9582_RS04590 or WP_023033691.1) or HMPREF9582_RS03715 or HMPREF9582_RS11835 or HMPREF9582_RS11835
   MetaNetX MNXR63975

12. Hydrolysis of Glycyl-L-glutamine, EC 3.4.11.23
   Glycyl-L-glutamine + H2O ⇌ L-glutamine + Glycine  (cytosol)
   Genes: (HMPREF9582_RS03555 or WP_023033691.1 or HMPREF9582_RS04590) or HMPREF9582_RS03715 or HMPREF9582_RS11835 or HMPREF9582_RS11835
   MetaNetX MNXR63972

13. Hydrolysis of Glycyl-L-glutamate, EC 3.4.11.23
   Glycyl-L-glutamate + H2O ⇌ L-glutamate + Glycine  (cytosol)
   Genes: (WP_023033691.1 or HMPREF9582_RS04590 or HMPREF9582_RS03555) or HMPREF9582_RS03715 or HMPREF9582_RS11835 or HMPREF9582_RS11835
   MetaNetX MNXR63973

14. Hydrolysis of Glycylleucine, EC 3.4.11.2
   Glycylleucine + H2O ⇌ Glycine + L-leucine  (cytosol)
   Genes: (WP_023033691.1 or HMPREF9582_RS04590 or HMPREF9582_RS03555) or HMPREF9582_RS03715 or HMPREF9582_RS11835 or HMPREF9582_RS11835
   MetaNetX MNXR100349

15. Hydrolysis of Glycylphenylalanine, EC 3.4.11.2
   Glycylphenylalanine + H2O ⇌ Glycine + L-phenylalanine  (cytosol)
   Genes: (WP_023033691.1 or HMPREF9582_RS04590 or HMPREF9582_RS03555) or HMPREF9582_RS03715 or HMPREF9582_RS11835 or HMPREF9582_RS11835
   MetaNetX MNXR100357

16. Hydrolysis of Prolylglycine, EC 3.4.13.18
   Glycylproline + H2O ⇌ Glycine + L-proline  (cytosol)
   Genes: (WP_023033691.1 or HMPREF9582_RS04590 or HMPREF9582_RS03555) or HMPREF9582_RS03715 or HMPREF9582_RS11835 or HMPREF9582_RS11835
   MetaNetX MNXR100360

17. Hydrolysis of Glycyl-L-tyrosine, EC 3.4.11.23
   Glycyl-L-tyrosine + H2O ⇌ Glycine + L-tyrosine  (cytosol)
   Genes: (HMPREF9582_RS03555 or HMPREF9582_RS04590 or WP_023033691.1) or HMPREF9582_RS03715 or HMPREF9582_RS11835 or HMPREF9582_RS11835
   MetaNetX MNXR29607

18. Gly-Cys aminopeptidase
   Gly-Cys + H2O → L-cysteine + Glycine  (cytosol)
   Genes: (HMPREF9582_RS03555 or WP_023033691.1 or HMPREF9582_RS04590) or HMPREF9582_RS03715 or HMPREF9582_RS11835 or HMPREF9582_RS11835
   MetaNetX MNXR29604